A KEGG organism pathway
Organism: Herbaspirillum seropedicae Z67 (Prokaryotes > Bacteria > Betaproteobacteria > Herbaspirillum)
Genes are placed on KEGG's reference pathway by orthology. The organism may not use every step.

[Reaction sequence 1]
1. Acetyl-[acyl-carrier protein] + Malonyl-[acyl-carrier protein] => Acetoacetyl-[acp]. Acetyl-[acyl-carrier protein] + Malonyl-[acyl-carrier protein] <=> Acetoacetyl-[acp] + CO2 + Acyl-carrier protein (R04355, EC 2.3.1.179, 2.3.1.41). Catalysed by 3-oxoacyl-[acyl-carrier-protein] synthase I: ACP92_18510; 3-oxoacyl-[acyl-carrier-protein] synthase II: ACP92_09600, ACP92_18525.
2. Acetoacetyl-[acp] <=> (3R)-3-Hydroxybutanoyl-[acyl-carrier protein]. (3R)-3-Hydroxybutanoyl-[acyl-carrier protein] + NADP+ <=> Acetoacetyl-[acp] + NADPH + H+ (R04533, EC 1.1.1.100). Catalysed by 3-oxoacyl-[acyl-carrier protein] reductase: ACP92_06760, fabG (ACP92_09590), fabG (ACP92_11245), ACP92_16605, ACP92_19435, ACP92_14060, fabG (ACP92_18520), ACP92_19035.
3. (3R)-3-Hydroxybutanoyl-[acyl-carrier protein] <=> But-2-enoyl-[acyl-carrier protein]. (3R)-3-Hydroxybutanoyl-[acyl-carrier protein] <=> But-2-enoyl-[acyl-carrier protein] + H2O (R04428, EC 4.2.1.59). Catalysed by 3-hydroxyacyl-[acyl-carrier-protein] dehydratase: fabZ (ACP92_10920).
4. But-2-enoyl-[acyl-carrier protein] <=> Butyryl-[acp]. Butyryl-[acp] + NAD+ <=> But-2-enoyl-[acyl-carrier protein] + NADH + H+ (R04429, EC 1.3.1.9). Catalysed by enoyl-[acyl-carrier protein] reductase I: ACP92_12020, ACP92_17130. Alternatively: Butyryl-[acp] + NADP+ <=> But-2-enoyl-[acyl-carrier protein] + NADPH + H+ (R04430, EC 1.3.1.10). Catalysed by enoyl-[acyl-carrier protein] reductase I: ACP92_12020, ACP92_17130.
5. Butyryl-[acp] + Malonyl-[acyl-carrier protein] => 3-Oxohexanoyl-[acp]. Butyryl-[acp] + Malonyl-[acyl-carrier protein] <=> 3-Oxohexanoyl-[acp] + CO2 + Acyl-carrier protein (R04952, EC 2.3.1.179, 2.3.1.41). Catalysed by 3-oxoacyl-[acyl-carrier-protein] synthase I: ACP92_18510; 3-oxoacyl-[acyl-carrier-protein] synthase II: ACP92_09600, ACP92_18525.
6. 3-Oxohexanoyl-[acp] <=> (3R)-3-Hydroxyhexanoyl-[acyl-carrier protein]. (3R)-3-Hydroxyhexanoyl-[acyl-carrier protein] + NADP+ <=> 3-Oxohexanoyl-[acp] + NADPH + H+ (R04953, EC 1.1.1.100). Catalysed by 3-oxoacyl-[acyl-carrier protein] reductase: ACP92_06760, fabG, ACP92_16605, ACP92_19435, ACP92_14060, ACP92_19035.
7. (3R)-3-Hydroxyhexanoyl-[acyl-carrier protein] <=> trans-Hex-2-enoyl-[acp]. (3R)-3-Hydroxyhexanoyl-[acyl-carrier protein] <=> trans-Hex-2-enoyl-[acp] + H2O (R04954, EC 4.2.1.59). Catalysed by 3-hydroxyacyl-[acyl-carrier-protein] dehydratase: fabZ.
8. trans-Hex-2-enoyl-[acp] <=> Hexanoyl-[acp]. Hexanoyl-[acp] + NAD+ <=> trans-Hex-2-enoyl-[acp] + NADH + H+ (R04955, EC 1.3.1.9). Catalysed by enoyl-[acyl-carrier protein] reductase I: ACP92_12020, ACP92_17130. Alternatively: Hexanoyl-[acp] + NADP+ <=> trans-Hex-2-enoyl-[acp] + NADPH + H+ (R04956, EC 1.3.1.10). Catalysed by enoyl-[acyl-carrier protein] reductase I: ACP92_12020, ACP92_17130.
9. Hexanoyl-[acp] + Malonyl-[acyl-carrier protein] => 3-Oxooctanoyl-[acp]. Hexanoyl-[acp] + Malonyl-[acyl-carrier protein] <=> 3-Oxooctanoyl-[acp] + CO2 + Acyl-carrier protein (R04957, EC 2.3.1.179, 2.3.1.41). Catalysed by 3-oxoacyl-[acyl-carrier-protein] synthase I: ACP92_18510; 3-oxoacyl-[acyl-carrier-protein] synthase II: ACP92_09600, ACP92_18525.
10. 3-Oxooctanoyl-[acp] <=> (3R)-3-Hydroxyoctanoyl-[acyl-carrier protein]. (3R)-3-Hydroxyoctanoyl-[acyl-carrier protein] + NADP+ <=> 3-Oxooctanoyl-[acp] + NADPH + H+ (R04536, EC 1.1.1.100). Catalysed by 3-oxoacyl-[acyl-carrier protein] reductase: ACP92_06760, fabG, ACP92_16605, ACP92_19435, ACP92_14060, ACP92_19035.
11. (3R)-3-Hydroxyoctanoyl-[acyl-carrier protein] <=> trans-Oct-2-enoyl-[acp]. (3R)-3-Hydroxyoctanoyl-[acyl-carrier protein] <=> trans-Oct-2-enoyl-[acp] + H2O (R04537, EC 4.2.1.59). Catalysed by 3-hydroxyacyl-[acyl-carrier-protein] dehydratase: fabZ.
12. trans-Oct-2-enoyl-[acp] <=> Octanoyl-[acp]. Octanoyl-[acp] + NAD+ <=> trans-Oct-2-enoyl-[acp] + NADH + H+ (R04958, EC 1.3.1.9). Catalysed by enoyl-[acyl-carrier protein] reductase I: ACP92_12020, ACP92_17130. Alternatively: Octanoyl-[acp] + NADP+ <=> trans-Oct-2-enoyl-[acp] + NADPH + H+ (R04959, EC 1.3.1.10). Catalysed by enoyl-[acyl-carrier protein] reductase I: ACP92_12020, ACP92_17130.
13. Octanoyl-[acp] + Malonyl-[acyl-carrier protein] => 3-Oxodecanoyl-[acp]. Octanoyl-[acp] + Malonyl-[acyl-carrier protein] <=> 3-Oxodecanoyl-[acp] + CO2 + Acyl-carrier protein (R04960, EC 2.3.1.179, 2.3.1.41). Catalysed by 3-oxoacyl-[acyl-carrier-protein] synthase I: ACP92_18510; 3-oxoacyl-[acyl-carrier-protein] synthase II: ACP92_09600, ACP92_18525.
14. 3-Oxodecanoyl-[acp] <=> (3R)-3-Hydroxydecanoyl-[acyl-carrier protein]. (3R)-3-Hydroxydecanoyl-[acyl-carrier protein] + NADP+ <=> 3-Oxodecanoyl-[acp] + NADPH (R04534, EC 1.1.1.100). Catalysed by 3-oxoacyl-[acyl-carrier protein] reductase: ACP92_06760, fabG, ACP92_16605, ACP92_19435, ACP92_14060, ACP92_19035.
15. (3R)-3-Hydroxydecanoyl-[acyl-carrier protein] <=> trans-Dec-2-enoyl-[acp]. (3R)-3-Hydroxydecanoyl-[acyl-carrier protein] <=> trans-Dec-2-enoyl-[acp] + H2O (R04535, EC 4.2.1.59). Catalysed by 3-hydroxyacyl-[acyl-carrier-protein] dehydratase: fabZ.
16. trans-Dec-2-enoyl-[acp] <=> Decanoyl-[acp]. Decanoyl-[acp] + NAD+ <=> trans-Dec-2-enoyl-[acp] + NADH + H+ (R04961, EC 1.3.1.9). Catalysed by enoyl-[acyl-carrier protein] reductase I: ACP92_12020, ACP92_17130. Alternatively: Decanoyl-[acp] + NADP+ <=> trans-Dec-2-enoyl-[acp] + NADPH + H+ (R04962, EC 1.3.1.10). Catalysed by enoyl-[acyl-carrier protein] reductase I: ACP92_12020, ACP92_17130.
17. Decanoyl-[acp] + Malonyl-[acyl-carrier protein] => 3-Oxododecanoyl-[acp]. Decanoyl-[acp] + Malonyl-[acyl-carrier protein] <=> 3-Oxododecanoyl-[acp] + CO2 + Acyl-carrier protein (R04963, EC 2.3.1.179, 2.3.1.41). Catalysed by 3-oxoacyl-[acyl-carrier-protein] synthase I: ACP92_18510; 3-oxoacyl-[acyl-carrier-protein] synthase II: ACP92_09600, ACP92_18525.
18. 3-Oxododecanoyl-[acp] <=> (3R)-3-Hydroxydodecanoyl-[acyl-carrier protein]. (3R)-3-Hydroxydodecanoyl-[acyl-carrier protein] + NADP+ <=> 3-Oxododecanoyl-[acp] + NADPH + H+ (R04964, EC 1.1.1.100). Catalysed by 3-oxoacyl-[acyl-carrier protein] reductase: ACP92_06760, fabG, ACP92_16605, ACP92_19435, ACP92_14060, ACP92_19035.
19. (3R)-3-Hydroxydodecanoyl-[acyl-carrier protein] <=> trans-Dodec-2-enoyl-[acp]. (3R)-3-Hydroxydodecanoyl-[acyl-carrier protein] <=> trans-Dodec-2-enoyl-[acp] + H2O (R04965, EC 4.2.1.59). Catalysed by 3-hydroxyacyl-[acyl-carrier-protein] dehydratase: fabZ.
20. trans-Dodec-2-enoyl-[acp] <=> Dodecanoyl-[acyl-carrier protein]. Dodecanoyl-[acyl-carrier protein] + NAD+ <=> trans-Dodec-2-enoyl-[acp] + NADH + H+ (R04724, EC 1.3.1.9). Catalysed by enoyl-[acyl-carrier protein] reductase I: ACP92_12020, ACP92_17130. Alternatively: Dodecanoyl-[acyl-carrier protein] + NADP+ <=> trans-Dodec-2-enoyl-[acp] + NADPH + H+ (R04725, EC 1.3.1.10). Catalysed by enoyl-[acyl-carrier protein] reductase I: ACP92_12020, ACP92_17130.
21. Dodecanoyl-[acyl-carrier protein] + Malonyl-[acyl-carrier protein] => 3-Oxotetradecanoyl-[acp]. Dodecanoyl-[acyl-carrier protein] + Malonyl-[acyl-carrier protein] <=> 3-Oxotetradecanoyl-[acp] + CO2 + Acyl-carrier protein (R04726, EC 2.3.1.179, 2.3.1.41). Catalysed by 3-oxoacyl-[acyl-carrier-protein] synthase I: ACP92_18510; 3-oxoacyl-[acyl-carrier-protein] synthase II: ACP92_09600, ACP92_18525.
22. 3-Oxotetradecanoyl-[acp] <=> (3R)-3-Hydroxytetradecanoyl-[acyl-carrier protein]. (3R)-3-Hydroxytetradecanoyl-[acyl-carrier protein] + NADP+ <=> 3-Oxotetradecanoyl-[acp] + NADPH + H+ (R04566, EC 1.1.1.100). Catalysed by 3-oxoacyl-[acyl-carrier protein] reductase: ACP92_06760, fabG, ACP92_16605, ACP92_19435, ACP92_14060, ACP92_19035.
23. (3R)-3-Hydroxytetradecanoyl-[acyl-carrier protein] <=> trans-Tetradec-2-enoyl-[acp]. (3R)-3-Hydroxytetradecanoyl-[acyl-carrier protein] <=> trans-Tetradec-2-enoyl-[acp] + H2O (R04568, EC 4.2.1.59). Catalysed by 3-hydroxyacyl-[acyl-carrier-protein] dehydratase: fabZ.
24. trans-Tetradec-2-enoyl-[acp] <=> Tetradecanoyl-[acp]. Tetradecanoyl-[acp] + NAD+ <=> trans-Tetradec-2-enoyl-[acp] + NADH + H+ (R04966, EC 1.3.1.9). Catalysed by enoyl-[acyl-carrier protein] reductase I: ACP92_12020, ACP92_17130. Alternatively: Tetradecanoyl-[acp] + NADP+ <=> trans-Tetradec-2-enoyl-[acp] + NADPH + H+ (R04967, EC 1.3.1.10). Catalysed by enoyl-[acyl-carrier protein] reductase I: ACP92_12020, ACP92_17130.
25. Tetradecanoyl-[acp] + Malonyl-[acyl-carrier protein] => 3-Oxohexadecanoyl-[acp]. Tetradecanoyl-[acp] + Malonyl-[acyl-carrier protein] <=> 3-Oxohexadecanoyl-[acp] + CO2 + Acyl-carrier protein (R04968, EC 2.3.1.179, 2.3.1.41). Catalysed by 3-oxoacyl-[acyl-carrier-protein] synthase I: ACP92_18510; 3-oxoacyl-[acyl-carrier-protein] synthase II: ACP92_09600, ACP92_18525.
26. 3-Oxohexadecanoyl-[acp] <=> (3R)-3-Hydroxypalmitoyl-[acyl-carrier protein]. (3R)-3-Hydroxypalmitoyl-[acyl-carrier protein] + NADP+ <=> 3-Oxohexadecanoyl-[acp] + NADPH + H+ (R04543, EC 1.1.1.100). Catalysed by 3-oxoacyl-[acyl-carrier protein] reductase: ACP92_06760, fabG, ACP92_16605, ACP92_19435, ACP92_14060, ACP92_19035.
27. (3R)-3-Hydroxypalmitoyl-[acyl-carrier protein] <=> trans-Hexadec-2-enoyl-[acp]. (3R)-3-Hydroxypalmitoyl-[acyl-carrier protein] <=> trans-Hexadec-2-enoyl-[acp] + H2O (R04544, EC 4.2.1.59). Catalysed by 3-hydroxyacyl-[acyl-carrier-protein] dehydratase: fabZ.
28. trans-Hexadec-2-enoyl-[acp] <=> Hexadecanoyl-[acp]. Hexadecanoyl-[acp] + NAD+ <=> trans-Hexadec-2-enoyl-[acp] + NADH + H+ (R04969, EC 1.3.1.9). Catalysed by enoyl-[acyl-carrier protein] reductase I: ACP92_12020, ACP92_17130. Alternatively: Hexadecanoyl-[acp] + NADP+ <=> trans-Hexadec-2-enoyl-[acp] + NADPH + H+ (R04970, EC 1.3.1.10). Catalysed by enoyl-[acyl-carrier protein] reductase I: ACP92_12020, ACP92_17130.

[Reaction sequence 2 (genes listed for only part of it)]
1. Acetyl-CoA <=> Malonyl-CoA. ATP + Acetyl-CoA + HCO3- <=> ADP + Orthophosphate + Malonyl-CoA (R00742, EC 6.4.1.2). Catalysed by acetyl-CoA carboxylase, biotin carboxylase subunit: ACP92_01925, ACP92_20530; acetyl-CoA carboxylase carboxyl transferase subunit alpha: ACP92_09325; acetyl-CoA carboxylase carboxyl transferase subunit beta: ACP92_16465; acetyl-CoA carboxylase biotin carboxyl carrier protein: ACP92_01930, ACP92_20525.
2. Malonyl-CoA => Malonyl-[acyl-carrier protein]. Malonyl-CoA + Acyl-carrier protein <=> CoA + Malonyl-[acyl-carrier protein] (R01626, EC 2.3.1.39). Catalysed by [acyl-carrier-protein] S-malonyltransferase: ACP92_09585, ACP92_13420.
3. From the substrate of step 1: Acetyl-CoA => Acetyl-[acyl-carrier protein]. Reaction R01624. No gene is listed for this step.
4. Acetyl-[acyl-carrier protein] + Malonyl-[acyl-carrier protein] => Acetoacetyl-[acp]. Reaction R04355 (ACP92_18510, ACP92_09600, ACP92_18525), as in step 1 of reaction sequence 1.
Alternative to steps 3-4: Acetyl-CoA + Malonyl-[acyl-carrier protein] => Acetoacetyl-[acp]. Acetyl-CoA + Malonyl-[acyl-carrier protein] <=> Acetoacetyl-[acp] + CoA + CO2 (R10707, EC 2.3.1.180). Catalysed by 3-oxoacyl-[acyl-carrier-protein] synthase III: ACP92_09580, ACP92_21020.

[Further reactions]
Hexadecanoic acid => Palmitoyl-CoA. ATP + Hexadecanoic acid + CoA <=> AMP + Palmitoyl-CoA + Diphosphate (R01280, EC 6.2.1.3). Catalysed by long-chain-fatty-acid---CoA ligase: ACP92_19265, ACP92_12830.
Acyl-[acyl-carrier protein] + Malonyl-[acyl-carrier protein] => 3-Oxoacyl-[acyl-carrier protein]. Acyl-[acyl-carrier protein] + Malonyl-[acyl-carrier protein] <=> 3-Oxoacyl-[acyl-carrier protein] + CO2 + Acyl-carrier protein (R02768, EC 2.3.1.179, 2.3.1.41). Catalysed by 3-oxoacyl-[acyl-carrier-protein] synthase I: ACP92_18510; 3-oxoacyl-[acyl-carrier-protein] synthase II: ACP92_09600, ACP92_18525.
3-Oxoacyl-[acyl-carrier protein] <=> (3R)-3-Hydroxyacyl-[acyl-carrier protein]. (3R)-3-Hydroxyacyl-[acyl-carrier protein] + NADP+ <=> 3-Oxoacyl-[acyl-carrier protein] + NADPH + H+ (R02767, EC 1.1.1.100). Catalysed by 3-oxoacyl-[acyl-carrier protein] reductase: ACP92_06760, fabG, ACP92_16605, ACP92_19435, ACP92_14060, ACP92_19035.
(3R)-3-Hydroxyacyl-[acyl-carrier protein] <=> trans-2,3-Dehydroacyl-[acyl-carrier protein]. (3R)-3-Hydroxyacyl-[acyl-carrier protein] <=> trans-2,3-Dehydroacyl-[acyl-carrier protein] + H2O (R10208, EC 4.2.1.59). Catalysed by 3-hydroxyacyl-[acyl-carrier-protein] dehydratase: fabZ.
trans-2,3-Dehydroacyl-[acyl-carrier protein] <=> Acyl-[acyl-carrier protein]. Acyl-[acyl-carrier protein] + NAD+ <=> trans-2,3-Dehydroacyl-[acyl-carrier protein] + NADH + H+ (R01403, EC 1.3.1.9). Catalysed by enoyl-[acyl-carrier protein] reductase I: ACP92_12020, ACP92_17130.
trans-2,3-Dehydroacyl-[acyl-carrier protein] <=> Acyl-[acyl-carrier protein]. Acyl-[acyl-carrier protein] + NADP+ <=> trans-2,3-Dehydroacyl-[acyl-carrier protein] + NADPH + H+ (R01404, EC 1.3.1.10). Catalysed by enoyl-[acyl-carrier protein] reductase I: ACP92_12020, ACP92_17130.
Hexadecanoyl-[acp] + Malonyl-[acyl-carrier protein] => 3-Oxostearoyl-[acp]. Hexadecanoyl-[acp] + Malonyl-[acyl-carrier protein] <=> 3-Oxostearoyl-[acp] + Acyl-carrier protein + CO2 (R07762, EC 2.3.1.179, 2.3.1.41). Catalysed by 3-oxoacyl-[acyl-carrier-protein] synthase I: ACP92_18510; 3-oxoacyl-[acyl-carrier-protein] synthase II: ACP92_09600, ACP92_18525.
3-Oxostearoyl-[acp] <=> (3R)-3-Hydroxyoctadecanoyl-[acyl-carrier protein]. 3-Oxostearoyl-[acp] + NADPH + H+ <=> (3R)-3-Hydroxyoctadecanoyl-[acyl-carrier protein] + NADP+ (R07763, EC 1.1.1.100). Catalysed by 3-oxoacyl-[acyl-carrier protein] reductase: ACP92_06760, fabG, ACP92_16605, ACP92_19435, ACP92_14060, ACP92_19035.
(3R)-3-Hydroxyoctadecanoyl-[acyl-carrier protein] <=> (2E)-Octadecenoyl-[acp]. (3R)-3-Hydroxyoctadecanoyl-[acyl-carrier protein] <=> (2E)-Octadecenoyl-[acp] + H2O (R07764, EC 2.3.1.-, 4.2.1.-). Catalysed by 3-hydroxyacyl-[acyl-carrier-protein] dehydratase: fabZ.
(2E)-Octadecenoyl-[acp] <=> Octadecanoyl-[acyl-carrier protein]. (2E)-Octadecenoyl-[acp] + NADH + H+ <=> Octadecanoyl-[acyl-carrier protein] + NAD+ (R07765, EC 1.3.1.9). Catalysed by enoyl-[acyl-carrier protein] reductase I: ACP92_12020, ACP92_17130.
Long-chain fatty acid => Long-chain acyl-CoA. ATP + Long-chain fatty acid + CoA <=> AMP + Diphosphate + Long-chain acyl-CoA (R00390, EC 6.2.1.3). Catalysed by long-chain-fatty-acid---CoA ligase: ACP92_19265, ACP92_12830.

[Other genes on the map]
ACP92_09595: acyl carrier protein [K02078]
ACP92_21025: hypothetical protein [K02078]
ACP92_18455: acyl carrier protein [K02078]
ACP92_18460: acyl carrier protein [K02078]
ACP92_13815: hypothetical protein [K02078]

This pathway is Fatty acid biosynthesis - Herbaspirillum seropedicae Z67.
KEGG pathway hsz00061
Class: Metabolism > Lipid metabolism

[Modules complete in this genome]
beta-Oxidation, acyl-CoA synthesis (M00086)
Fatty acid biosynthesis, initiation (M00082)
Fatty acid biosynthesis, elongation (M00083)
